One subsystem of AGORA2 Shigella flexneri 2930 71, a genome-scale metabolic model of Shigella flexneri 2930 71, version 2.01: 15 reactions and 15 genes.

reaction | equation | compartment | EC | gene rule | PMID
D-Fructose 1-Phosphate D-Glyceraldehyde-3-Phosphate-Lyase | D-Fructose 1-phosphate <-> Dihydroxyacetone phosphate + D-Glyceraldehyde | cytosol | 4.1.2.13 | SF293071_RS06560 | -
L-fuculose 1-phosphate aldolase | L-Fuculose 1-phosphate <-> Dihydroxyacetone phosphate + (S)-lactaldehyde | cytosol | 4.1.2.17 | SF293071_RS07005 | -
L-fucose isomerase | L-fucose <-> L-fuculose | cytosol | 5.3.1.25 | SF293071_RS06995 | -
Hexokinase (D-Fructose:ATP) | ATP + D-Fructose -> ADP + D-Fructose 6-phosphate + H+ | cytosol | 2.7.1.1, 2.7.1.4 | - | -
mannitol-1-phosphate 5-dehydrogenase | D-Mannitol 1-phosphate + NAD+ <-> D-Fructose 6-phosphate + H+ + NADH | cytosol | 1.1.1.17 | SF293071_RS02335 | -
Mannose-6-Phosphate Isomerase | D-Mannose 6-phosphate <-> D-Fructose 6-phosphate | cytosol | 5.3.1.8 | SF293071_RS10050 or SF293071_RS12285 | -
sorbitol-6-phosphate dehydrogenase | NAD+ + D-Sorbitol 6-phosphate <-> D-Fructose 6-phosphate + H+ + NADH | cytosol | 1.1.1.140 | SF293071_RS04270 or SF293071_RS07405 | -
Mannose-1-Phosphate Guanylyltransferase (GDP) | GDP + H+ + D-Mannose 1-phosphate -> GDP-alpha-D-mannose(2-) + phosphate | cytosol | 2.7.7.22 | SF293071_RS10050 | -
GDP-D-Mannose Dehydratase | GDP-alpha-D-mannose(2-) -> GDP-4-dehydro-6-deoxy-alpha-D-mannose(2-) + H2O | cytosol | 4.2.1.47 | SF293071_RS10030 | -
GDP-L-Fucose Synthase | GDP-4-dehydro-6-deoxy-alpha-D-mannose(2-) + H+ + NADPH -> GDP-L-fucose(2-) + NADP+ | cytosol | 1.1.1.271 | SF293071_RS10035 | -
Alpha-galactosidase (EC 3.2.1.22) | H2O + mannotriose (beta-1,4) <-> D-Galactose + Melibiose | cytosol | 3.2.1.22 | SF293071_RS04315 | -
Phosphomannomutase | D-Mannose 1-phosphate <-> D-Mannose 6-phosphate | cytosol | 5.4.2.8 | SF293071_RS10055 | -
L-rhamnose isomerase | L-Rhamnose <-> L-Rhamnulose | cytosol | 5.3.1.14 | SF293071_RS03870 | -
rhamnulokinase | ATP + L-Rhamnulose -> ADP + H+ + L-Rhamnulose 1-phosphate | cytosol | 2.7.1.5 | SF293071_RS03875 | -
L-sorbose 1-phosphate reductase | NADPH + L-Sorbose 1-phosphate <-> NADP+ + D-Sorbitol 6-phosphate | cytosol | 1.1.1.- | SF293071_RS04245 | -

Genes: SF293071_RS06560, SF293071_RS06995, SF293071_RS07005, SF293071_RS10035, SF293071_RS10030, SF293071_RS02335, SF293071_RS10050, SF293071_RS12285, SF293071_RS04315, SF293071_RS10055, SF293071_RS03870, SF293071_RS03875, SF293071_RS04270, SF293071_RS07405, SF293071_RS04245

Subsystem: Fructose and mannose metabolism